De Novo Triacylglycerol Biosynthesis TG(22:0/20:4(8Z,11Z,14Z,17Z)/22:4(7Z,10Z,13Z,16Z)) (SMP0019998, PW020873)

Organism: Homo sapiens
Category: Metabolic

Description
A triglyceride (TG, triacylglycerol, TAG, or triacylglyceride) is an ester derived from glycerol and three fatty acids. Triglycerides are the main constituents of body fat in humans and other animals, as well as vegetable fat. They are also present in the blood to enable the bidirectional transference of adipose fat and blood glucose from the liver, and are a major component of human skin oils. (Wikipedia) De novo biosynthesis of triglycerides is also known as the phosphatidic acid pathway, and it is mainly associated with the liver and adipose tissue. All membrane-localized enzymes are coloured dark green in the image. First, dihydroxyacetone phosphate (or glycerone phosphate) from glycolysis is used by the cytosolic enzyme glycerol-3-phosphate dehydrogenase [NAD(+)] to synthesize sn-glycerol 3-phosphate. Second, the mitochondrial outer membrane enzyme glycerol-3-phosphate acyltransferase esterifies an acyl-group to the sn-1 position of sn-glycerol 3-phosphate to form 1-acyl-sn-glycerol 3-phosphate (lysophosphatidic acid or LPA). The next three steps are localized to the endoplasmic reticulum membrane. The enzyme 1-acyl-sn-glycerol-3-phosphate acyltransferase converts LPA into phosphatidic acid (1,2-diacyl-sn-glycerol 3-phosphate) by esterifying an acyl-group to the sn-2 position of the glycerol backbone. Next, magnesium-dependent phosphatidate phosphatase catalyzes the conversion of phosphatidic acid into diacylglycerol. Last, the enzyme diacylglycerol O-acyltransferase synthesizes triacylglycerol from diacylglycerol and a fatty acyl-CoA.

Steps
1. NADH + Dihydroxyacetone phosphate + Hydrogen Ion => NAD + Glycerol 3-phosphate; enzyme: Glycerol-3-phosphate dehydrogenase [NAD(+)], cytoplasmic (GPD1)
2. Docosanoyl-CoA + Glycerol 3-phosphate => Coenzyme A + LPA(22:0/0:0); enzyme: Glycerol-3-phosphate acyltransferase 1, mitochondrial (GPAM)
3. Eicosatetraenoyl-CoA + LPA(22:0/0:0) => Coenzyme A + PA(22:0/20:4(8Z,11Z,14Z,17Z)); enzyme: 1-acyl-sn-glycerol-3-phosphate acyltransferase alpha (AGPAT1)
4. Water + PA(22:0/20:4(8Z,11Z,14Z,17Z)) => Phosphate + DG(22:0/20:4(8Z,11Z,14Z,17Z)/0:0); enzyme: Phosphatidate phosphatase LPIN1 (LPIN1)
5. Adrenoyl-CoA + DG(22:0/20:4(8Z,11Z,14Z,17Z)/0:0) => Coenzyme A + TG(22:0/20:4(8Z,11Z,14Z,17Z)/22:4(7Z,10Z,13Z,16Z)); enzyme: Diacylglycerol O-acyltransferase 1 (DGAT1)

Linked pathways
Glycolysis via Dihydroxyacetone phosphate

Proteins
Glycerol-3-phosphate acyltransferase 1, mitochondrial (GPAM, Q9HCL2); Glycerol-3-phosphate dehydrogenase [NAD(+)], cytoplasmic (GPD1, P21695); 1-acyl-sn-glycerol-3-phosphate acyltransferase alpha (AGPAT1, Q99943); Diacylglycerol O-acyltransferase 1 (DGAT1, O75907); Phosphatidate phosphatase LPIN1 (LPIN1, Q14693)

Metabolites
Adrenoyl-CoA; Coenzyme A; DG(22:0/20:4(8Z,11Z,14Z,17Z)/0:0); Dihydroxyacetone phosphate; Docosanoyl-CoA; Eicosatetraenoyl-CoA; Glycerol 3-phosphate; Hydrogen Ion; LPA(22:0/0:0); NAD; NADH; PA(22:0/20:4(8Z,11Z,14Z,17Z)); Phosphate; TG(22:0/20:4(8Z,11Z,14Z,17Z)/22:4(7Z,10Z,13Z,16Z)); Water

References
PMID 18238778, PMID 21873652, PMID 16214399, PMID 8944226, PMID 24549054, PMID 7772607, PMID 14702039, PMID 17974005